A KEGG organism pathway
Organism: Mycobacterium tuberculosis BT1 (Prokaryotes > Bacteria > Actinomycetota > Mycobacterium)
Projected from a reference pathway through KEGG orthologs, so not all of it need apply to this organism.

## Genes
  HKBT1_3923: hypothetical protein [K01448; EC 3.5.1.28]
  HKBT1_4130: N-acetymuramyl-L-alanine amidase-related protein [K01448; EC 3.5.1.28]
  htrA (HKBT1_1300): heat shock protein HtrA [K04771; EC 3.4.21.107]
  ppiA (HKBT1_0013): iron-regulated peptidyl-prolyl-cis-trans-isomerase [K03767; EC 5.2.1.8]

Name of this pathway: Cationic antimicrobial peptide (CAMP) resistance - Mycobacterium tuberculosis BT1
KEGG pathway mtut01503
Class: Human Diseases > Drug resistance: antimicrobial
